Caprolactam degradation in Natronobacterium gregoryi (strain ATCC 43098 / CCM 3738 / NCIMB 2189 / SP2)
Subsystem of Path2Models BMID000000142091, a genome-scale metabolic model of Natronobacterium gregoryi (strain ATCC 43098 / CCM 3738 / NCIMB 2189 / SP2). It holds 1 reaction and 2 genes.
The model assigns no subsystems; reactions are grouped by the KEGG pathway of their KEGG reaction, so a group may be only a fragment of its pathway. Arrows are two-way because the pipeline did not curate directions.

reaction | equation | compartment | EC | gene rule | PMID
(S)-3-hydroxyacyl-CoA:NAD+ oxidoreductase | H(+) + NADH(2-) + 3-oxoadipyl-CoA(5-) <-> 3-hydroxyadipyl-CoA + NAD(+) | intracellular | 1.1.1.157, 1.1.1.35 | NATGR_RS06090 [Natgr_1257] or NATGR_RS07710 [Natgr_1582] | -